Biosynthesis of amino acids - Stutzerimonas stutzeri A1501
KEGG pathway psa01230
Organism: Stutzerimonas stutzeri A1501 (Prokaryotes > Bacteria > other Gammaproteobacteria > Stutzerimonas)
The steps and any description are KEGG's general ones. This genome's genes are matched to them by orthology.
Class: Pathway map

This map presents a modular architecture of the biosynthesis pathways of twenty amino acids, which may be viewed as consisting of the core part and its extensions. The core part is the KEGG module for conversion of three-carbon compounds from glyceraldehyde-3P to pyruvate, together with the pathways around serine and glycine. This KEGG module is the most conserved one in the KEGG MODULE database and is found in almost all the completely sequenced genomes. The extensions are the pathways containing the reaction modules RM001, RM033, RM032, and RM002 for biosynthesis of branched-chain amino acids (left) and basic amino acids (bottom), and the pathways for biosynthesis of histidine and aromatic amino acids (top right). It is interesting to note that the so-called essential amino acids that cannot be synthesized in human and other organisms generally appear in these extensions. Furthermore, the bottom extension of basic amino acids appears to be most divergent containing multiple pathways for lysine biosynthesis and multiple gene sets for arginine biosynthesis.

Valine/isoleucine biosynthesis, pyruvate => valine / 2-oxobutanoate => isoleucine (module M00019, complete in this genome):
Step 1: Pyruvate => (S)-2-Acetolactate. (S)-2-Acetolactate + CO2 <=> 2 Pyruvate (R00226, EC 2.2.1.6). Catalysed by acetolactate synthase I/II/III large subunit: ilvI (PST_3258); acetolactate synthase I/III small subunit: ilvH (PST_3257).
Step 2: (S)-2-Acetolactate <=> 3-Hydroxy-3-methyl-2-oxobutanoic acid (R05071, EC 1.1.1.86). Catalysed by ketol-acid reductoisomerase: ilvC (PST_3256).
Step 3: 3-Hydroxy-3-methyl-2-oxobutanoic acid => (R)-2,3-Dihydroxy-3-methylbutanoate. (R)-2,3-Dihydroxy-3-methylbutanoate + NADP+ <=> 3-Hydroxy-3-methyl-2-oxobutanoic acid + NADPH + H+ (R04440, EC 1.1.1.86). Catalysed by ketol-acid reductoisomerase: ilvC.
Alternative to steps 2-3: (S)-2-Acetolactate => (R)-2,3-Dihydroxy-3-methylbutanoate. (R)-2,3-Dihydroxy-3-methylbutanoate + NADP+ <=> (S)-2-Acetolactate + NADPH + H+ (R04439, EC 1.1.1.86). Catalysed by ketol-acid reductoisomerase: ilvC.
Step 4: (R)-2,3-Dihydroxy-3-methylbutanoate => 3-Methyl-2-oxobutanoic acid. (R)-2,3-Dihydroxy-3-methylbutanoate <=> 3-Methyl-2-oxobutanoic acid + H2O (R04441, EC 4.2.1.9). Catalysed by dihydroxy-acid dehydratase: ilvD (PST_4012).
Step 5: 3-Methyl-2-oxobutanoic acid <=> L-Valine. L-Valine + 2-Oxoglutarate <=> 3-Methyl-2-oxobutanoic acid + L-Glutamate (R01214, EC 2.6.1.42). Catalysed by branched-chain amino acid aminotransferase: ilvE (PST_3850).
Step 6: New starting compound: 2-Oxobutanoate => (S)-2-Aceto-2-hydroxybutanoate. Pyruvate + 2-Oxobutanoate <=> (S)-2-Aceto-2-hydroxybutanoate + CO2 (R08648, EC 2.2.1.6). Catalysed by acetolactate synthase I/II/III large subunit: ilvI; acetolactate synthase I/III small subunit: ilvH.
Step 7: (S)-2-Aceto-2-hydroxybutanoate <=> (R)-3-Hydroxy-3-methyl-2-oxopentanoate (R05069, EC 1.1.1.86). Catalysed by ketol-acid reductoisomerase: ilvC.
Step 8: (R)-3-Hydroxy-3-methyl-2-oxopentanoate => (R)-2,3-Dihydroxy-3-methylpentanoate. (R)-2,3-Dihydroxy-3-methylpentanoate + NADP+ <=> (R)-3-Hydroxy-3-methyl-2-oxopentanoate + NADPH + H+ (R05068, EC 1.1.1.86). Catalysed by ketol-acid reductoisomerase: ilvC.
Step 9: (R)-2,3-Dihydroxy-3-methylpentanoate => (S)-3-Methyl-2-oxopentanoic acid. (R)-2,3-Dihydroxy-3-methylpentanoate <=> (S)-3-Methyl-2-oxopentanoic acid + H2O (R05070, EC 4.2.1.9). Catalysed by dihydroxy-acid dehydratase: ilvD.
Step 10: (S)-3-Methyl-2-oxopentanoic acid <=> L-Isoleucine. L-Isoleucine + 2-Oxoglutarate <=> (S)-3-Methyl-2-oxopentanoic acid + L-Glutamate (R02199, EC 2.6.1.42). Catalysed by branched-chain amino acid aminotransferase: ilvE.

Lysine biosynthesis, succinyl-DAP pathway, aspartate => lysine (module M00016, complete in this genome):
Step 1: L-Aspartate => 4-Phospho-L-aspartate. ATP + L-Aspartate <=> ADP + 4-Phospho-L-aspartate (R00480, EC 2.7.2.4). Catalysed by aspartate kinase: PST_0177, lysC (PST_1370).
Step 2: 4-Phospho-L-aspartate => L-Aspartate 4-semialdehyde. L-Aspartate 4-semialdehyde + Orthophosphate + NADP+ <=> 4-Phospho-L-aspartate + NADPH + H+ (R02291, EC 1.2.1.11). Catalysed by aspartate-semialdehyde dehydrogenase: asd-1 (PST_1775).
Step 3: L-Aspartate 4-semialdehyde => (2S,4S)-4-Hydroxy-2,3,4,5-tetrahydrodipicolinate. L-Aspartate 4-semialdehyde + Pyruvate <=> (2S,4S)-4-Hydroxy-2,3,4,5-tetrahydrodipicolinate + H2O (R10147, EC 4.3.3.7). Catalysed by 4-hydroxy-tetrahydrodipicolinate synthase: dapA (PST_2790).
Step 4: (2S,4S)-4-Hydroxy-2,3,4,5-tetrahydrodipicolinate => 2,3,4,5-Tetrahydrodipicolinate. 2,3,4,5-Tetrahydrodipicolinate + NAD+ + H2O <=> (2S,4S)-4-Hydroxy-2,3,4,5-tetrahydrodipicolinate + NADH + H+ (R04198, EC 1.17.1.8). Catalysed by 4-hydroxy-tetrahydrodipicolinate reductase: dapB (PST_3325). Alternatively: 2,3,4,5-Tetrahydrodipicolinate + NADP+ + H2O <=> (2S,4S)-4-Hydroxy-2,3,4,5-tetrahydrodipicolinate + NADPH + H+ (R04199, EC 1.17.1.8). Catalysed by 4-hydroxy-tetrahydrodipicolinate reductase: dapB.
Step 5: 2,3,4,5-Tetrahydrodipicolinate => N-Succinyl-2-L-amino-6-oxoheptanedioate. Succinyl-CoA + 2,3,4,5-Tetrahydrodipicolinate + H2O <=> CoA + N-Succinyl-2-L-amino-6-oxoheptanedioate (R04365, EC 2.3.1.117). Catalysed by 2,3,4,5-tetrahydropyridine-2,6-dicarboxylate N-succinyltransferase: dapD (PST_2839).
Step 6: N-Succinyl-2-L-amino-6-oxoheptanedioate => N-Succinyl-LL-2,6-diaminoheptanedioate. N-Succinyl-LL-2,6-diaminoheptanedioate + 2-Oxoglutarate <=> N-Succinyl-2-L-amino-6-oxoheptanedioate + L-Glutamate (R04475, EC 2.6.1.17). Catalysed by N-succinyldiaminopimelate aminotransferase: PST_2834.
Step 7: N-Succinyl-LL-2,6-diaminoheptanedioate => LL-2,6-Diaminoheptanedioate. N-Succinyl-LL-2,6-diaminoheptanedioate + H2O <=> Succinate + LL-2,6-Diaminoheptanedioate (R02734, EC 3.5.1.18). Catalysed by succinyl-diaminopimelate desuccinylase: dapE (PST_2690).
Step 8: LL-2,6-Diaminoheptanedioate <=> meso-2,6-Diaminoheptanedioate (R02735, EC 5.1.1.7). Catalysed by diaminopimelate epimerase: dapF (PST_0510).
Step 9: meso-2,6-Diaminoheptanedioate => L-Lysine. meso-2,6-Diaminoheptanedioate <=> L-Lysine + CO2 (R00451, EC 4.1.1.20). Catalysed by diaminopimelate decarboxylase: lysA (PST_0511).

Shikimate pathway, phosphoenolpyruvate + erythrose-4P => chorismate (module M00022, complete in this genome):
Step 1: Phosphoenolpyruvate + D-Erythrose 4-phosphate => 2-Dehydro-3-deoxy-D-arabino-heptonate 7-phosphate. Phosphoenolpyruvate + D-Erythrose 4-phosphate + H2O <=> 2-Dehydro-3-deoxy-D-arabino-heptonate 7-phosphate + Orthophosphate (R01826, EC 2.5.1.54). Catalysed by 3-deoxy-7-phosphoheptulonate synthase: aroF-2 (PST_1277), aroF-1 (PST_2024), PST_2510.
Step 2: 2-Dehydro-3-deoxy-D-arabino-heptonate 7-phosphate => 3-Dehydroquinate. 2-Dehydro-3-deoxy-D-arabino-heptonate 7-phosphate <=> 3-Dehydroquinate + Orthophosphate (R03083, EC 4.2.3.4). Catalysed by 3-dehydroquinate synthase: aroB (PST_0559).
Step 3: 3-Dehydroquinate => 3-Dehydroshikimate. 3-Dehydroquinate <=> 3-Dehydroshikimate + H2O (R03084, EC 4.2.1.10). Catalysed by 3-dehydroquinate dehydratase II: aroQ (PST_3272).
Step 4: 3-Dehydroshikimate => Shikimate. Shikimate + NADP+ <=> 3-Dehydroshikimate + NADPH + H+ (R02413, EC 1.1.1.25). Catalysed by shikimate dehydrogenase: aroE-1 (PST_0027).
Step 5: Shikimate => Shikimate 3-phosphate. ATP + Shikimate <=> ADP + Shikimate 3-phosphate (R02412, EC 2.7.1.71). Catalysed by shikimate kinase: aroK (PST_0558).
Step 6: Shikimate 3-phosphate => 5-O-(1-Carboxyvinyl)-3-phosphoshikimate. Phosphoenolpyruvate + Shikimate 3-phosphate <=> Orthophosphate + 5-O-(1-Carboxyvinyl)-3-phosphoshikimate (R03460, EC 2.5.1.19). Catalysed by cyclohexadieny/prephenate dehydrogenase / 3-phosphoshikimate 1-carboxyvinyltransferase: PST_2339.
Step 7: 5-O-(1-Carboxyvinyl)-3-phosphoshikimate => Chorismate. 5-O-(1-Carboxyvinyl)-3-phosphoshikimate <=> Chorismate + Orthophosphate (R01714, EC 4.2.3.5). Catalysed by chorismate synthase: aroC (PST_2433).

Tryptophan biosynthesis, chorismate => tryptophan (module M00023, complete in this genome):
Step 1: Chorismate => Anthranilate. Chorismate + Ammonia <=> Anthranilate + Pyruvate + H2O (R00985, EC 4.1.3.27). Catalysed by anthranilate synthase component I: trpE (PST_0744); anthranilate synthase component II: trpG (PST_0745). Alternatively: Chorismate + L-Glutamine <=> Anthranilate + Pyruvate + L-Glutamate (R00986, EC 4.1.3.27). Catalysed by anthranilate synthase component I: trpE; anthranilate synthase component II: trpG.
Step 2: Anthranilate => N-(5-Phospho-D-ribosyl)anthranilate. N-(5-Phospho-D-ribosyl)anthranilate + Diphosphate <=> Anthranilate + 5-Phospho-alpha-D-ribose 1-diphosphate (R01073, EC 2.4.2.18). Catalysed by anthranilate phosphoribosyltransferase: trpD (PST_0746).
Step 3: N-(5-Phospho-D-ribosyl)anthranilate <=> 1-(2-Carboxyphenylamino)-1-deoxy-D-ribulose 5-phosphate (R03509, EC 5.3.1.24). Catalysed by phosphoribosylanthranilate isomerase: trpF (PST_1779).
Step 4: 1-(2-Carboxyphenylamino)-1-deoxy-D-ribulose 5-phosphate => Indoleglycerol phosphate. 1-(2-Carboxyphenylamino)-1-deoxy-D-ribulose 5-phosphate <=> Indoleglycerol phosphate + CO2 + H2O (R03508, EC 4.1.1.48). Catalysed by indole-3-glycerol phosphate synthase: trpC (PST_0747).
Step 5: Indoleglycerol phosphate => L-Tryptophan. L-Serine + Indoleglycerol phosphate <=> L-Tryptophan + D-Glyceraldehyde 3-phosphate + H2O (R02722, EC 4.2.1.20). Catalysed by tryptophan synthase alpha chain: trpA (PST_2896); tryptophan synthase beta chain: PST_1743, PST_2895.

Glycolysis, core module involving three-carbon compounds (module M00002, complete in this genome):
Step 1: Glycerone phosphate <=> D-Glyceraldehyde 3-phosphate. D-Glyceraldehyde 3-phosphate <=> Glycerone phosphate (R01015, EC 5.3.1.1). Catalysed by triosephosphate isomerase (TIM): tpiA (PST_3316).
Step 2: D-Glyceraldehyde 3-phosphate <=> 3-Phospho-D-glyceroyl phosphate. D-Glyceraldehyde 3-phosphate + Orthophosphate + NAD+ <=> 3-Phospho-D-glyceroyl phosphate + NADH + H+ (R01061, EC 1.2.1.12). Catalysed by glyceraldehyde 3-phosphate dehydrogenase (phosphorylating): PST_0491, gap-2 (PST_2656).
Step 3: 3-Phospho-D-glyceroyl phosphate <=> 3-Phospho-D-glycerate. ATP + 3-Phospho-D-glycerate <=> ADP + 3-Phospho-D-glyceroyl phosphate (R01512, EC 2.7.2.3). Catalysed by phosphoglycerate kinase: pgk (PST_3918).
Step 4: 3-Phospho-D-glycerate <=> 2-Phospho-D-glycerate. 2-Phospho-D-glycerate <=> 3-Phospho-D-glycerate (R01518, EC 5.4.2.12). Catalysed by 2,3-bisphosphoglycerate-independent phosphoglycerate mutase: gpmA (PST_4080).
Step 5: 2-Phospho-D-glycerate <=> Phosphoenolpyruvate. 2-Phospho-D-glycerate <=> Phosphoenolpyruvate + H2O (R00658, EC 4.2.1.11). Catalysed by enolase 1/2/3: eno (PST_1557).
Step 6: Phosphoenolpyruvate => Pyruvate. ATP + Pyruvate <=> ADP + Phosphoenolpyruvate (R00200, EC 2.7.1.40). Catalysed by pyruvate kinase: pykA (PST_1150), pykF (PST_3118), PST_3406.

Threonine biosynthesis, aspartate => homoserine => threonine (module M00018, complete in this genome):
Step 1: L-Aspartate => 4-Phospho-L-aspartate. Reaction R00480 (PST_0177, lysC), as in step 1 of module M00016.
Step 2: 4-Phospho-L-aspartate => L-Aspartate 4-semialdehyde. Reaction R02291 (asd-1), as in step 2 of module M00016.
Step 3: L-Aspartate 4-semialdehyde => L-Homoserine. L-Homoserine + NAD+ <=> L-Aspartate 4-semialdehyde + NADH + H+ (R01773, EC 1.1.1.3). Catalysed by homoserine dehydrogenase: hom (PST_1198). Alternatively: L-Homoserine + NADP+ <=> L-Aspartate 4-semialdehyde + NADPH + H+ (R01775, EC 1.1.1.3). Catalysed by homoserine dehydrogenase: hom.
Step 4: L-Homoserine => O-Phospho-L-homoserine. ATP + L-Homoserine <=> ADP + O-Phospho-L-homoserine (R01771, EC 2.7.1.39). Catalysed by phosphoserine / homoserine phosphotransferase: thrH (PST_2028); homoserine kinase type II: thrB (PST_0112).
Step 5: O-Phospho-L-homoserine => L-Threonine. O-Phospho-L-homoserine + H2O <=> L-Threonine + Orthophosphate (R01466, EC 4.2.3.1). Catalysed by threonine synthase: thrC (PST_1199).

Pentose phosphate pathway, non-oxidative phase, fructose-6P => ribose-5P (module M00007, complete in this genome):
Step 1: D-Fructose 6-phosphate + D-Glyceraldehyde 3-phosphate <=> D-Erythrose 4-phosphate + D-Xylulose 5-phosphate (R01067, EC 2.2.1.1). Catalysed by transketolase: tktA (PST_3920).
Step 2: D-Erythrose 4-phosphate + D-Fructose 6-phosphate <=> Sedoheptulose 7-phosphate + D-Glyceraldehyde 3-phosphate. Sedoheptulose 7-phosphate + D-Glyceraldehyde 3-phosphate <=> D-Erythrose 4-phosphate + D-Fructose 6-phosphate (R08575, EC 2.2.1.2). Catalysed by transaldolase: tal (PST_1660).
Step 3: Sedoheptulose 7-phosphate + D-Glyceraldehyde 3-phosphate <=> D-Ribose 5-phosphate + D-Xylulose 5-phosphate (R01641, EC 2.2.1.1). Catalysed by transketolase: tktA.
Step 4: D-Xylulose 5-phosphate <=> D-Ribulose 5-phosphate. D-Ribulose 5-phosphate <=> D-Xylulose 5-phosphate (R01529, EC 5.1.3.1). Catalysed by ribulose-phosphate 3-epimerase: rpe (PST_0742).
Step 5: D-Ribulose 5-phosphate <=> D-Ribose 5-phosphate. D-Ribose 5-phosphate <=> D-Ribulose 5-phosphate (R01056, EC 5.3.1.6). Catalysed by ribose 5-phosphate isomerase A: rpiA (PST_0404).

Serine biosynthesis, glycerate-3P => serine (module M00020, complete in this genome):
Step 1: 3-Phospho-D-glycerate <=> 3-Phosphonooxypyruvate. 3-Phospho-D-glycerate + NAD+ <=> 3-Phosphonooxypyruvate + NADH + H+ (R01513, EC 1.1.1.95). Catalysed by D-3-phosphoglycerate dehydrogenase / 2-oxoglutarate reductase: serA (PST_0398).
Step 2: 3-Phosphonooxypyruvate <=> O-Phospho-L-serine. O-Phospho-L-serine + 2-Oxoglutarate <=> 3-Phosphonooxypyruvate + L-Glutamate (R04173, EC 2.6.1.52). Catalysed by phosphoserine aminotransferase: PST_2066, serC (PST_2342).
Step 3: O-Phospho-L-serine => L-Serine. O-Phospho-L-serine + H2O <=> L-Serine + Orthophosphate (R00582, EC 3.1.3.3). Catalysed by phosphoserine phosphatase: serB (PST_3805); phosphoserine / homoserine phosphotransferase: thrH.

Phenylalanine biosynthesis, chorismate => phenylpyruvate => phenylalanine (module M00024, complete in this genome):
Step 1: Chorismate <=> Prephenate (R01715, EC 5.4.99.5). Catalysed by chorismate mutase / prephenate dehydratase: pheA (PST_2341).
Step 2: Prephenate => Phenylpyruvate. Prephenate <=> Phenylpyruvate + H2O + CO2 (R01373, EC 4.2.1.51). Catalysed by chorismate mutase / prephenate dehydratase: pheA.
Step 3: Phenylpyruvate => L-Phenylalanine. L-Phenylalanine + 2-Oxoglutarate <=> Phenylpyruvate + L-Glutamate (R00694, EC 2.6.1.1, 2.6.1.57, 2.6.1.9). Catalysed by aspartate aminotransferase: phhC (PST_3564); histidinol-phosphate aminotransferase: hisC (PST_1047), hisC2 (PST_2340); aromatic-amino-acid transaminase: aspC (PST_2998).

Tyrosine biosynthesis, chorismate => arogenate => tyrosine (module M00040, complete in this genome):
Step 1: Chorismate => Prephenate. Reaction R01715 (pheA), as in step 1 of module M00024.
Step 2: Prephenate => L-Arogenate. Oxaloacetate + L-Arogenate <=> L-Aspartate + Prephenate (R01731, EC 2.6.1.57). Catalysed by aromatic-amino-acid transaminase: aspC.
Step 3: L-Arogenate => L-Tyrosine. L-Arogenate + NAD+ <=> L-Tyrosine + CO2 + NADH + H+ (R00732, EC 1.3.1.43). Catalysed by cyclohexadieny/prephenate dehydrogenase / 3-phosphoshikimate 1-carboxyvinyltransferase: PST_2339.

Citrate cycle, first carbon oxidation, oxaloacetate => 2-oxoglutarate (module M00010, complete in this genome):
Step 1: Oxaloacetate + Acetyl-CoA => Citrate. Citrate + CoA <=> Acetyl-CoA + H2O + Oxaloacetate (R00351, EC 2.3.3.1, 2.3.3.5). Catalysed by citrate synthase: gltA (PST_1870); 2-methylcitrate synthase: prpC (PST_2035).
Step 2: Citrate => Isocitrate. Citrate <=> cis-Aconitate + H2O (R01325, EC 4.2.1.3). Catalysed by aconitate hydratase 2 / 2-methylisocitrate dehydratase: acnB (PST_2046); aconitate hydratase A / 2-methylisocitrate dehydratase: acnA (PST_1846). Then: Isocitrate <=> cis-Aconitate + H2O (R01900, EC 4.2.1.3). Catalysed by aconitate hydratase 2 / 2-methylisocitrate dehydratase: acnB; aconitate hydratase A / 2-methylisocitrate dehydratase: acnA. Alternatively: Citrate <=> Isocitrate (R01324, EC 4.2.1.3). Catalysed by aconitate hydratase 2 / 2-methylisocitrate dehydratase: acnB; aconitate hydratase A / 2-methylisocitrate dehydratase: acnA.
Step 3: Isocitrate => 2-Oxoglutarate. Isocitrate + NADP+ <=> Oxalosuccinate + NADPH + H+ (R01899, EC 1.1.1.42). Catalysed by isocitrate dehydrogenase: icd (PST_2301), idh (PST_2302). Then: Oxalosuccinate <=> 2-Oxoglutarate + CO2 (R00268, EC 1.1.1.42). Catalysed by isocitrate dehydrogenase: icd, idh. Alternatively: Isocitrate + NADP+ <=> 2-Oxoglutarate + CO2 + NADPH + H+ (R00267, EC 1.1.1.42). Catalysed by isocitrate dehydrogenase: icd, idh.

Proline biosynthesis, glutamate => proline (module M00015, complete in this genome):
Step 1: L-Glutamate => L-Glutamyl 5-phosphate. ATP + L-Glutamate <=> ADP + L-Glutamyl 5-phosphate (R00239, EC 2.7.2.11). Catalysed by glutamate 5-kinase: proB (PST_0959).
Step 2: L-Glutamyl 5-phosphate => L-Glutamate 5-semialdehyde. L-Glutamate 5-semialdehyde + Orthophosphate + NADP+ <=> L-Glutamyl 5-phosphate + NADPH + H+ (R03313, EC 1.2.1.41). Catalysed by glutamate-5-semialdehyde dehydrogenase: proA (PST_3785).
Step 3: L-Glutamate 5-semialdehyde => (S)-1-Pyrroline-5-carboxylate. L-Glutamate 5-semialdehyde <=> (S)-1-Pyrroline-5-carboxylate + H2O (R03314). Non-enzymatic.
Step 4: (S)-1-Pyrroline-5-carboxylate => L-Proline. L-Proline + NADP+ <=> (S)-1-Pyrroline-5-carboxylate + NADPH + H+ (R01251, EC 1.5.1.2). Catalysed by pyrroline-5-carboxylate reductase: proC (PST_3967).

Arginine biosynthesis, ornithine => arginine (module M00844, complete in this genome):
Step 1: Carbamoyl phosphate + L-Ornithine => L-Citrulline. Carbamoyl phosphate + L-Ornithine <=> Orthophosphate + L-Citrulline (R01398, EC 2.1.3.3). Catalysed by ornithine carbamoyltransferase: arcB-1 (PST_0675), argF (PST_3003), arcB-2 (PST_3979).
Step 2: L-Citrulline + L-Aspartate => N-(L-Arginino)succinate. ATP + L-Citrulline + L-Aspartate <=> AMP + Diphosphate + N-(L-Arginino)succinate (R01954, EC 6.3.4.5). Catalysed by argininosuccinate synthase: argG (PST_1203).
Step 3: N-(L-Arginino)succinate => L-Arginine + Fumarate. N-(L-Arginino)succinate <=> Fumarate + L-Arginine (R01086, EC 4.3.2.1). Catalysed by argininosuccinate lyase: argH (PST_0521).

Cysteine biosynthesis, serine => cysteine (module M00021, complete in this genome):
Step 1: L-Serine => O-Acetyl-L-serine. L-Serine + Acetyl-CoA <=> O-Acetyl-L-serine + CoA (R00586, EC 2.3.1.30). Catalysed by serine O-acetyltransferase: cysE (PST_1353), PST_3026, cysE2 (PST_3044).
Step 2: O-Acetyl-L-serine + Hydrogen sulfide => L-Cysteine. O-Acetyl-L-serine + Hydrogen sulfide <=> L-Cysteine + Acetate (R00897, EC 2.5.1.47). Catalysed by cysteine synthase: cysK (PST_2476).

Histidine biosynthesis, PRPP => histidine (module M00026, partly present):
Step 1: 5-Phospho-alpha-D-ribose 1-diphosphate => 1-(5-Phospho-D-ribosyl)-ATP. 1-(5-Phospho-D-ribosyl)-ATP + Diphosphate <=> ATP + 5-Phospho-alpha-D-ribose 1-diphosphate (R01071, EC 2.4.2.17). Catalysed by ATP phosphoribosyltransferase: hisG (PST_1045); ATP phosphoribosyltransferase regulatory subunit: PST_3664.
Step 2: 1-(5-Phospho-D-ribosyl)-ATP => Phosphoribosyl-AMP. 1-(5-Phospho-D-ribosyl)-ATP + H2O <=> Phosphoribosyl-AMP + Diphosphate (R04035, EC 3.6.1.31). Catalysed by phosphoribosyl-ATP pyrophosphohydrolase: hisE (PST_0336).
Step 3: Phosphoribosyl-AMP => 5-(5-Phospho-D-ribosylaminoformimino)-1-(5-phosphoribosyl)-imidazole-4-carboxamide. Phosphoribosyl-AMP + H2O <=> 5-(5-Phospho-D-ribosylaminoformimino)-1-(5-phosphoribosyl)-imidazole-4-carboxamide (R04037, EC 3.5.4.19). Catalysed by phosphoribosyl-AMP cyclohydrolase: hisI (PST_0337).
Step 4: 5-(5-Phospho-D-ribosylaminoformimino)-1-(5-phosphoribosyl)-imidazole-4-carboxamide <=> N-(5'-Phospho-D-1'-ribulosylformimino)-5-amino-1-(5''-phospho-D-ribosyl)-4-imidazolecarboxamide (R04640, EC 5.3.1.16). Catalysed by phosphoribosylformimino-5-aminoimidazole carboxamide ribotide isomerase: hisA (PST_4088).
Step 5: N-(5'-Phospho-D-1'-ribulosylformimino)-5-amino-1-(5''-phospho-D-ribosyl)-4-imidazolecarboxamide => D-erythro-1-(Imidazol-4-yl)glycerol 3-phosphate. N-(5'-Phospho-D-1'-ribulosylformimino)-5-amino-1-(5''-phospho-D-ribosyl)-4-imidazolecarboxamide + L-Glutamine <=> D-erythro-1-(Imidazol-4-yl)glycerol 3-phosphate + 1-(5'-Phosphoribosyl)-5-amino-4-imidazolecarboxamide + L-Glutamate (R04558, EC 4.3.2.10). Catalysed by imidazole glycerol-phosphate synthase subunit HisF: hisF1 (PST_4087).
Step 6: D-erythro-1-(Imidazol-4-yl)glycerol 3-phosphate => 3-(Imidazol-4-yl)-2-oxopropyl phosphate. D-erythro-1-(Imidazol-4-yl)glycerol 3-phosphate <=> 3-(Imidazol-4-yl)-2-oxopropyl phosphate + H2O (R03457, EC 4.2.1.19). Catalysed by imidazoleglycerol-phosphate dehydratase: hisB (PST_4090).
Step 7: 3-(Imidazol-4-yl)-2-oxopropyl phosphate => L-Histidinol phosphate. L-Histidinol phosphate + 2-Oxoglutarate <=> 3-(Imidazol-4-yl)-2-oxopropyl phosphate + L-Glutamate (R03243, EC 2.6.1.9). Catalysed by histidinol-phosphate aminotransferase: hisC, hisC2.
Step 8: L-Histidinol phosphate => L-Histidinol. L-Histidinol phosphate + H2O <=> L-Histidinol + Orthophosphate (R03013, EC 3.1.3.15). Catalysed by histidinol-phosphatase: PST_0408.
Step 9: L-Histidinol => L-Histidinal. L-Histidinol + NAD+ <=> L-Histidinal + NADH + H+ (R03012, EC 1.1.1.23). Catalysed by histidinol dehydrogenase: hisD (PST_1046).
Step 10: L-Histidinal => L-Histidine. L-Histidinal + H2O + NAD+ <=> L-Histidine + NADH + H+ (R01163, EC 1.1.1.23). Catalysed by histidinol dehydrogenase: hisD.

Methionine biosynthesis, aspartate => homoserine => methionine (module M00017, partly present):
Step 1: L-Aspartate => 4-Phospho-L-aspartate. Reaction R00480 (PST_0177, lysC), as in step 1 of module M00016.
Step 2: 4-Phospho-L-aspartate => L-Aspartate 4-semialdehyde. Reaction R02291 (asd-1), as in step 2 of module M00016.
Step 3: L-Aspartate 4-semialdehyde => L-Homoserine. Reaction R01773 (hom), as in step 3 of module M00018. Alternatively: Reaction R01775 (hom), as in step 3 of module M00018.
Step 4: L-Homoserine => O-Succinyl-L-homoserine. Succinyl-CoA + L-Homoserine <=> CoA + O-Succinyl-L-homoserine (R01777, EC 2.3.1.46). Catalysed by homoserine O-acetyltransferase/O-succinyltransferase: PST_1994, metX (PST_3970).
Step 5: O-Succinyl-L-homoserine => L-Cystathionine. Reaction R03260. No gene is listed for this step.
Step 6: From the product of step 3: L-Homoserine => O-Phospho-L-homoserine. Reaction R01771 (thrH, thrB), as in step 4 of module M00018.
Step 7: O-Phospho-L-homoserine => L-Cystathionine. Reaction R13363. No gene is listed for this step.
Step 8: L-Cystathionine => L-Homocysteine. Reaction R01286. No gene is listed for this step.
Step 9: L-Homocysteine => L-Methionine. 5-Methyltetrahydrofolate + L-Homocysteine <=> Tetrahydrofolate + L-Methionine (R00946, EC 2.1.1.13). Catalysed by 5-methyltetrahydrofolate--homocysteine methyltransferase: metH (PST_2223). Alternatively: 5-Methyltetrahydropteroyltri-L-glutamate + L-Homocysteine <=> Tetrahydropteroyltri-L-glutamate + L-Methionine (R04405, EC 2.1.1.14). Catalysed by 5-methyltetrahydropteroyltriglutamate--homocysteine methyltransferase: metE (PST_2850).

Arginine biosynthesis, glutamate => acetylcitrulline => arginine (module M00845, partly present):
Step 1: L-Glutamate => N-Acetyl-L-glutamate. Acetyl-CoA + L-Glutamate <=> CoA + N-Acetyl-L-glutamate (R00259, EC 2.3.1.1). Catalysed by glutamate N-acetyltransferase / amino-acid N-acetyltransferase: argJ (PST_3165); amino-acid N-acetyltransferase: argA (PST_0275).
Step 2: N-Acetyl-L-glutamate => N-Acetyl-L-glutamate 5-phosphate. ATP + N-Acetyl-L-glutamate <=> ADP + N-Acetyl-L-glutamate 5-phosphate (R02649, EC 2.7.2.8). Catalysed by acetylglutamate kinase: argB (PST_0469).
Step 3: N-Acetyl-L-glutamate 5-phosphate => N-Acetyl-L-glutamate 5-semialdehyde. N-Acetyl-L-glutamate 5-semialdehyde + Orthophosphate + NADP+ <=> N-Acetyl-L-glutamate 5-phosphate + NADPH + H+ (R03443, EC 1.2.1.38). Catalysed by N-acetyl-gamma-glutamyl-phosphate reductase: argC (PST_0753).
Step 4: N-Acetyl-L-glutamate 5-semialdehyde => N-Acetylornithine. Reaction R02283. No gene is listed for this step.
Step 5: N-Acetylornithine + Carbamoyl phosphate => N-Acetyl-L-citrulline. Reaction R07245. No gene is listed for this step.
Step 6: N-Acetyl-L-citrulline => L-Citrulline. N-Acetyl-L-citrulline + H2O <=> Acetate + L-Citrulline (R09107, EC 3.5.1.16). Catalysed by acetylornithine deacetylase: argE (PST_0274).
Step 7: L-Citrulline + L-Aspartate => N-(L-Arginino)succinate. Reaction R01954 (argG), as in step 2 of module M00844.
Step 8: N-(L-Arginino)succinate => L-Arginine + Fumarate. Reaction R01086 (argH), as in step 3 of module M00844.

Ornithine biosynthesis, glutamate => ornithine (module M00028, partly present):
Step 1: L-Glutamate => N-Acetyl-L-glutamate. Reaction R00259 (argJ, argA), as in step 1 of module M00845.
Step 2: N-Acetyl-L-glutamate => N-Acetyl-L-glutamate 5-phosphate. Reaction R02649 (argB), as in step 2 of module M00845.
Step 3: N-Acetyl-L-glutamate 5-phosphate => N-Acetyl-L-glutamate 5-semialdehyde. Reaction R03443 (argC), as in step 3 of module M00845.
Step 4: N-Acetyl-L-glutamate 5-semialdehyde => N-Acetylornithine. Reaction R02283. No gene is listed for this step.
Step 5: N-Acetylornithine => L-Ornithine. N-Acetylornithine + H2O <=> Acetate + L-Ornithine (R00669, EC 3.5.1.16). Catalysed by acetylornithine deacetylase: argE. Alternatively: N-Acetylornithine + L-Glutamate <=> L-Ornithine + N-Acetyl-L-glutamate (R02282, EC 2.3.1.35). Catalysed by glutamate N-acetyltransferase / amino-acid N-acetyltransferase: argJ.

Tyrosine biosynthesis, chorismate => HPP => tyrosine (module M00025, partly present):
Step 1: Chorismate => Prephenate. Reaction R01715 (pheA), as in step 1 of module M00024.
Step 2: Prephenate => 3-(4-Hydroxyphenyl)pyruvate. Prephenate + NAD+ <=> 3-(4-Hydroxyphenyl)pyruvate + CO2 + NADH + H+ (R01728, EC 1.3.1.12). Catalysed by cyclohexadieny/prephenate dehydrogenase / 3-phosphoshikimate 1-carboxyvinyltransferase: PST_2339.
Step 3: 3-(4-Hydroxyphenyl)pyruvate => L-Tyrosine. L-Tyrosine + 2-Oxoglutarate <=> 3-(4-Hydroxyphenyl)pyruvate + L-Glutamate (R00734, EC 2.6.1.1, 2.6.1.57, 2.6.1.9). Catalysed by aspartate aminotransferase: phhC; histidinol-phosphate aminotransferase: hisC, hisC2; aromatic-amino-acid transaminase: aspC.

Isoleucine biosynthesis, pyruvate => 2-oxobutanoate (module M00535, partly present):
Step 1: Pyruvate => (R)-2-Methylmalate. Reaction R07399. No gene is listed for this step.
Step 2: (R)-2-Methylmalate => 2-Methylmaleate. (R)-2-Methylmalate <=> 2-Methylmaleate + H2O (R03896, EC 4.2.1.35). Catalysed by 3-isopropylmalate/(R)-2-methylmalate dehydratase large subunit: leuC (PST_1772); 3-isopropylmalate/(R)-2-methylmalate dehydratase small subunit: leuD (PST_1773).
Step 3: 2-Methylmaleate => D-erythro-3-Methylmalate. 2-Methylmaleate + H2O <=> D-erythro-3-Methylmalate (R03898, EC 4.2.1.35). Catalysed by 3-isopropylmalate/(R)-2-methylmalate dehydratase large subunit: leuC; 3-isopropylmalate/(R)-2-methylmalate dehydratase small subunit: leuD.
Step 4: D-erythro-3-Methylmalate => 2-Oxobutanoate. 2-Oxobutanoate + CO2 + NADH + H+ <=> D-erythro-3-Methylmalate + NAD+ (R00994, EC 1.1.1.85). Catalysed by 3-isopropylmalate dehydrogenase: leuB (PST_1774).

Formaldehyde assimilation, ribulose monophosphate pathway (module M00345, partly present):
Step 1: D-Ribulose 5-phosphate + Formaldehyde <=> D-arabino-Hex-3-ulose 6-phosphate. Reaction R05338. No gene is listed for this step.
Step 2: D-arabino-Hex-3-ulose 6-phosphate <=> D-Fructose 6-phosphate. Reaction R05339. No gene is listed for this step.
Step 3: D-Fructose 6-phosphate <=> D-Fructose 1,6-bisphosphate. ATP + D-Fructose 6-phosphate <=> ADP + D-Fructose 1,6-bisphosphate (R00756, EC 2.7.1.11). Catalysed by 6-phosphofructokinase 2: PST_2404.
Step 4: D-Fructose 1,6-bisphosphate <=> D-Glyceraldehyde 3-phosphate. D-Fructose 1,6-bisphosphate <=> Glycerone phosphate + D-Glyceraldehyde 3-phosphate (R01068, EC 4.1.2.13). Catalysed by fructose-bisphosphate aldolase, class II: fda (PST_3916).

Further reactions:
L-Threonine => 2-Oxobutanoate. L-Threonine <=> 2-Oxobutanoate + Ammonia (R00996, EC 4.3.1.19). Catalysed by threonine dehydratase: ilvA-2 (PST_0405), PST_3744.
L-Methionine => S-Adenosyl-L-methionine. Orthophosphate + Diphosphate + S-Adenosyl-L-methionine <=> ATP + L-Methionine + H2O (R00177, EC 2.5.1.6). Catalysed by S-adenosylmethionine synthetase: metK (PST_3926).
L-Arogenate => L-Phenylalanine. L-Arogenate <=> L-Phenylalanine + H2O + CO2 (R00691, EC 4.2.1.51). Catalysed by chorismate mutase / prephenate dehydratase: pheA.
D-Ribose 5-phosphate => 5-Phospho-alpha-D-ribose 1-diphosphate. ATP + D-Ribose 5-phosphate <=> AMP + 5-Phospho-alpha-D-ribose 1-diphosphate (R01049, EC 2.7.6.1). Catalysed by ribose-phosphate pyrophosphokinase: PST_0859, PST_2116, prsA (PST_3189).
L-Aspartate 4-semialdehyde => L-2,4-Diaminobutanoate. L-Glutamate + L-Aspartate 4-semialdehyde <=> 2-Oxoglutarate + L-2,4-Diaminobutanoate (R06977, EC 2.6.1.76). Catalysed by diaminobutyrate-2-oxoglutarate transaminase: ectB (PST_0180).
Pyruvate => Oxaloacetate. ATP + Pyruvate + HCO3- <=> ADP + Orthophosphate + Oxaloacetate (R00344, EC 6.4.1.1). Catalysed by pyruvate carboxylase subunit A: accC-2 (PST_0186); pyruvate carboxylase subunit B: oadA (PST_0187).
3-Methyl-2-oxobutanoic acid => alpha-Isopropylmalate. alpha-Isopropylmalate + CoA <=> Acetyl-CoA + 3-Methyl-2-oxobutanoic acid + H2O (R01213, EC 2.3.3.13). Catalysed by 2-isopropylmalate synthase: leuA (PST_3016), PST_3240.
alpha-Isopropylmalate => (2R,3S)-3-Isopropylmalate. (2R,3S)-3-Isopropylmalate <=> alpha-Isopropylmalate (R10170, EC 4.2.1.33). Catalysed by 3-isopropylmalate/(R)-2-methylmalate dehydratase large subunit: leuC; 3-isopropylmalate/(R)-2-methylmalate dehydratase small subunit: leuD.
(2R,3S)-3-Isopropylmalate => 4-Methyl-2-oxopentanoate. (2R,3S)-3-Isopropylmalate + NAD+ <=> 4-Methyl-2-oxopentanoate + CO2 + NADH + H+ (R10052, EC 1.1.1.85). Catalysed by 3-isopropylmalate dehydrogenase: leuB.
L-Aspartate <=> Oxaloacetate. L-Aspartate + 2-Oxoglutarate <=> Oxaloacetate + L-Glutamate (R00355, EC 2.6.1.1). Catalysed by aspartate aminotransferase: phhC.
L-Aspartate => L-Asparagine. ATP + L-Aspartate + L-Glutamine + H2O <=> AMP + Diphosphate + L-Asparagine + L-Glutamate (R00578, EC 6.3.5.4). Catalysed by asparagine synthase (glutamine-hydrolysing): asnB (PST_1440).
L-Glutamate => L-Glutamine. ATP + L-Glutamate + Ammonia <=> ADP + Orthophosphate + L-Glutamine (R00253, EC 6.3.1.2). Catalysed by glutamine synthetase: PST_0063, PST_0065, glnA (PST_0353), PST_1993.
L-Glutamine => L-Glutamate. 2 L-Glutamate + NADP+ <=> L-Glutamine + 2-Oxoglutarate + NADPH + H+ (R00114, EC 1.4.1.13). Catalysed by glutamate synthase (NADPH) large chain: gltB (PST_0561); glutamate synthase (NADPH) small chain: gltD (PST_0562).
L-Threonine <=> Glycine. L-Threonine <=> Glycine + Acetaldehyde (R00751, EC 4.1.2.48). Catalysed by threonine aldolase: PST_1368, ltaA (PST_1799).
Glycine <=> L-Serine. 5,10-Methylenetetrahydrofolate + Glycine + H2O <=> Tetrahydrofolate + L-Serine (R00945, EC 2.1.2.1). Catalysed by glycine hydroxymethyltransferase: glyA3 (PST_0940).
L-Serine => Pyruvate. L-Serine <=> Pyruvate + Ammonia (R00220, EC 4.3.1.17, 4.3.1.19). Catalysed by L-serine dehydratase: sda-2 (PST_3559); threonine dehydratase: ilvA-2, PST_3744.
2-Oxoglutarate <=> L-Glutamate. L-Alanine + 2-Oxoglutarate <=> Pyruvate + L-Glutamate (R00258, EC 2.6.1.2). Catalysed by alanine-synthesizing transaminase: PST_2537.
(S)-1-Pyrroline-5-carboxylate => L-Proline. L-Proline + NAD+ <=> (S)-1-Pyrroline-5-carboxylate + NADH + H+ (R01248, EC 1.5.1.2). Catalysed by pyrroline-5-carboxylate reductase: proC.
O-Phospho-L-serine => L-Cysteine. O-Phospho-L-serine + Hydrogen sulfide <=> L-Cysteine + Orthophosphate (R07274, EC 2.5.1.47). Catalysed by cysteine synthase: cysK.
L-Phenylalanine => L-Tyrosine. Tetrahydrobiopterin + L-Phenylalanine + Oxygen <=> Dihydrobiopterin + L-Tyrosine + H2O (R01795, EC 1.14.16.1). Catalysed by phenylalanine-4-hydroxylase: phhA (PST_3562).
O-Acetyl-L-serine => S-Sulfo-L-cysteine. O-Acetyl-L-serine + Thiosulfate <=> S-Sulfo-L-cysteine + Acetate (R03132, EC 2.5.1.144). Catalysed by S-sulfo-L-cysteine synthase (O-acetyl-L-serine-dependent): cysM (PST_2671).
L-Histidinol => L-Histidine. L-Histidinol + 2 NAD+ + H2O <=> L-Histidine + 2 NADH + 2 H+ (R01158, EC 1.1.1.23). Catalysed by histidinol dehydrogenase: hisD.
L-Leucine <=> 4-Methyl-2-oxopentanoate. L-Leucine + 2-Oxoglutarate <=> 4-Methyl-2-oxopentanoate + L-Glutamate (R01090, EC 2.6.1.42). Catalysed by branched-chain amino acid aminotransferase: ilvE.

Modules complete in this genome:
Valine/isoleucine biosynthesis, pyruvate => valine / 2-oxobutanoate => isoleucine (M00019)
Serine biosynthesis, glycerate-3P => serine (M00020)
Cysteine biosynthesis, serine => cysteine (M00021)
Shikimate pathway, phosphoenolpyruvate + erythrose-4P => chorismate (M00022)
Tryptophan biosynthesis, chorismate => tryptophan (M00023)
Phenylalanine biosynthesis, chorismate => phenylpyruvate => phenylalanine (M00024)
Ectoine biosynthesis, aspartate => ectoine (M00033)
Tyrosine biosynthesis, chorismate => arogenate => tyrosine (M00040)
Citrate cycle, first carbon oxidation, oxaloacetate => 2-oxoglutarate (M00010)
Glycolysis, core module involving three-carbon compounds (M00002)
PRPP biosynthesis, ribose-5P => PRPP (M00005)
Pentose phosphate pathway, non-oxidative phase, fructose-6P => ribose-5P (M00007)
Proline biosynthesis, glutamate => proline (M00015)
Lysine biosynthesis, succinyl-DAP pathway, aspartate => lysine (M00016)
Threonine biosynthesis, aspartate => homoserine => threonine (M00018)
Isoleucine biosynthesis, threonine => 2-oxobutanoate => isoleucine (M00570)
Leucine biosynthesis, 2-oxoisovalerate => 2-oxoisocaproate (M00432)
Arginine biosynthesis, ornithine => arginine (M00844)
